One subsystem of TBepi149_SEED_model (celawson87/reverseEcology), a genome-scale metabolic model of an organism or community that the file does not name: 46 reactions and 39 genes.
The model file names no subsystems; reactions are grouped by the subsystem or pathway that their identifiers have in BiGG, VMH, KEGG or MetaCyc, so a group may be only a fragment of its pathway.

1. Dipeptide transport via ABC system (met-ala), EC 3.A.1.5.-
   ATP [cytosol_0] + H2O [cytosol_0] + met-L-ala-L [extracellular_0] -> H+ [cytosol_0] + Phosphate [cytosol_0] + ADP [cytosol_0] + met-L-ala-L [cytosol_0]
   Genes: TBepi149_CDS_1258 or (TBepi149_CDS_1656 or TBepi149_CDS_903) or TBepi149_CDS_1259

2. L-Valine-ABC transport, EC 3.6.3.22
   ATP [cytosol_0] + H2O [cytosol_0] + L-Valine [extracellular_0] -> H+ [cytosol_0] + Phosphate [cytosol_0] + ADP [cytosol_0] + L-Valine [cytosol_0]
   Genes: TBepi149_CDS_1164 or TBepi149_CDS_1166 or (TBepi149_CDS_1168 or TBepi149_CDS_1041) or (TBepi149_CDS_1165 or TBepi149_CDS_1431) or (TBepi149_CDS_1167 or TBepi149_CDS_1040)

3. Dipeptide transport via ABC system (ala-leu), EC 3.6.3.23, 3.A.1.5.-
   ATP [cytosol_0] + H2O [cytosol_0] + Ala-Leu [extracellular_0] -> H+ [cytosol_0] + Phosphate [cytosol_0] + ADP [cytosol_0] + Ala-Leu [cytosol_0]
   Genes: TBepi149_CDS_1258 or (TBepi149_CDS_1656 or TBepi149_CDS_903) or TBepi149_CDS_1259

4. Gly-Cys ABC transporters, EC 3.A.1.5.-
   ATP [cytosol_0] + Gly-Cys [extracellular_0] + H2O [cytosol_0] -> Gly-Cys [cytosol_0] + Phosphate [cytosol_0] + ADP [cytosol_0]
   Genes: TBepi149_CDS_1258 or (TBepi149_CDS_1656 or TBepi149_CDS_903) or TBepi149_CDS_1259

5. NAD(P) transhydrogenase, EC 1.6.1.1
   2 H+ [extracellular_0] + NADP [cytosol_0] + NADH [cytosol_0] <-> 2 H+ [cytosol_0] + NAD [cytosol_0] + NADPH [cytosol_0]
   Genes: TBepi149_CDS_1612 and (TBepi149_CDS_1610 or TBepi149_CDS_1611)

6. Vitamin ABC transport
   ATP [cytosol_0] + H2O [cytosol_0] + Vitamin B12 [extracellular_0] -> H+ [cytosol_0] + Phosphate [cytosol_0] + Vitamin B12 [cytosol_0] + ADP [cytosol_0]
   Genes: unknown gene and TBepi149_CDS_1484 and TBepi149_CDS_1483

7. Orthophosphate-ABC transport, EC 3.6.3.27, 3.A.1.7.-, 7.3.2.1
   ATP [cytosol_0] + H2O [cytosol_0] + Phosphate [extracellular_0] <-> H+ [cytosol_0] + 2 Phosphate [cytosol_0] + ADP [cytosol_0]
   Genes: unknown gene and TBepi149_CDS_1675 and unknown gene and TBepi149_CDS_1674

8. cytochrome oxidase bd (menaquinol-8: 2 protons)
   2 H+ [cytosol_0] + 0.5 O2 [cytosol_0] + Menaquinol 8 [cytosol_0] -> 2 H+ [extracellular_0] + H2O [cytosol_0] + Menaquinone 8 [cytosol_0]
   Genes: TBepi149_CDS_1232 or TBepi149_CDS_1233

9. Gly-Try ABC transporters, EC 3.A.1.5.-
   ATP [cytosol_0] + H2O [cytosol_0] + Gly-Tyr [extracellular_0] -> Phosphate [cytosol_0] + ADP [cytosol_0] + Gly-Tyr [cytosol_0]
   Genes: TBepi149_CDS_1258 or (TBepi149_CDS_1656 or TBepi149_CDS_903) or TBepi149_CDS_1259

10. NADH dehydrogenase (ubiquinone-8 & 3.5 protons), EC 1.6.5.3
   4.5 H+ [cytosol_0] + Ubiquinone-8 [cytosol_0] + NADH [cytosol_0] <-> 3.5 H+ [extracellular_0] + Ubiquinol-8 [cytosol_0] + NAD [cytosol_0]
   Genes: unknown genes and TBepi149_CDS_1298 and TBepi149_CDS_1102 and TBepi149_CDS_1301 and TBepi149_CDS_1101 and unknown gene and TBepi149_CDS_1105 and TBepi149_CDS_1104 and TBepi149_CDS_1300 and TBepi149_CDS_1302 and TBepi149_CDS_1299

11. Dipeptide transport via ABC system (cgly), EC 3.6.3.23, 3.A.1.5.-
   ATP [cytosol_0] + H2O [cytosol_0] + Cys-Gly [extracellular_0] -> H+ [cytosol_0] + Phosphate [cytosol_0] + ADP [cytosol_0] + Cys-Gly [cytosol_0]
   Genes: TBepi149_CDS_1258 or (TBepi149_CDS_1656 or TBepi149_CDS_903) or TBepi149_CDS_1259

12. Dipeptide transport via ABC system (ala-glu), EC 3.A.1.5.-
   ATP [cytosol_0] + H2O [cytosol_0] + ala-L-glu-L [extracellular_0] -> H+ [cytosol_0] + Phosphate [cytosol_0] + ADP [cytosol_0] + ala-L-glu-L [cytosol_0]
   Genes: TBepi149_CDS_1258 or (TBepi149_CDS_1656 or TBepi149_CDS_903) or TBepi149_CDS_1259

13. Dipeptide transport via ABC system (gly-asp), EC 3.6.3.23
   gly-asp-L [extracellular_0] + ATP [cytosol_0] + H2O [cytosol_0] -> H+ [cytosol_0] + gly-asp-L [cytosol_0] + Phosphate [cytosol_0] + ADP [cytosol_0]
   Genes: TBepi149_CDS_1258 or (TBepi149_CDS_1656 or TBepi149_CDS_903) or TBepi149_CDS_1259

14. cytochrome oxidase bo3 (ubiquinol-8: 2.5 protons)
   2.5 H+ [cytosol_0] + Ubiquinol-8 [cytosol_0] + 0.5 O2 [cytosol_0] -> 2.5 H+ [extracellular_0] + H2O [cytosol_0] + Ubiquinone-8 [cytosol_0]
   Genes: unknown genes and TBepi149_CDS_1233 and TBepi149_CDS_1232 and unknown gene

15. cytochrome-c oxidase (H+/e- = 2), EC 1.9.3.1
   6 H+ [cytosol_0] + 2 Cytochrome c2+ [cytosol_0] + 0.5 O2 [cytosol_0] <-> 4 H+ [extracellular_0] + H2O [cytosol_0] + 2 Cytochrome c3+ [cytosol_0]
   Genes: unknown gene and (TBepi149_CDS_1645 or TBepi149_CDS_1235) and (TBepi149_CDS_701 or TBepi149_CDS_1597) and TBepi149_CDS_1598

16. Dipeptide transport via ABC system (ala-his), EC 3.6.3.23, 3.A.1.5.-
   ATP [cytosol_0] + H2O [cytosol_0] + Ala-His [extracellular_0] -> H+ [cytosol_0] + Phosphate [cytosol_0] + Ala-His [cytosol_0] + ADP [cytosol_0]
   Genes: TBepi149_CDS_1258 or (TBepi149_CDS_1656 or TBepi149_CDS_903) or TBepi149_CDS_1259

17. Gly-Leu ABC transporters, EC 3.A.1.5.-
   ATP [cytosol_0] + Gly-Leu [extracellular_0] + H2O [cytosol_0] -> Gly-Leu [cytosol_0] + Phosphate [cytosol_0] + ADP [cytosol_0]
   Genes: TBepi149_CDS_1258 or (TBepi149_CDS_1656 or TBepi149_CDS_903) or TBepi149_CDS_1259

18. Dipeptide transport via ABC system (ala-asp), EC 3.6.3.23, 3.A.1.5.-
   ATP [cytosol_0] + H2O [cytosol_0] + ala-L-asp-L [extracellular_0] -> H+ [cytosol_0] + Phosphate [cytosol_0] + ADP [cytosol_0] + ala-L-asp-L [cytosol_0]
   Genes: TBepi149_CDS_1258 or (TBepi149_CDS_1656 or TBepi149_CDS_903) or TBepi149_CDS_1259

19. Dipeptide transport via ABC system (ala-gln), EC 3.6.3.23, 3.A.1.5.-
   ATP [cytosol_0] + H2O [cytosol_0] + Ala-Gln [extracellular_0] -> H+ [cytosol_0] + Phosphate [cytosol_0] + ADP [cytosol_0] + Ala-Gln [cytosol_0]
   Genes: TBepi149_CDS_1258 or (TBepi149_CDS_1656 or TBepi149_CDS_903) or TBepi149_CDS_1259

20. L-Isoleucine-ABC transport, EC 3.6.3.22
   ATP [cytosol_0] + H2O [cytosol_0] + L-Isoleucine [extracellular_0] -> H+ [cytosol_0] + Phosphate [cytosol_0] + ADP [cytosol_0] + L-Isoleucine [cytosol_0]
   Genes: TBepi149_CDS_1164 or TBepi149_CDS_1166 or (TBepi149_CDS_1168 or TBepi149_CDS_1041) or (TBepi149_CDS_1167 or TBepi149_CDS_1040) or (TBepi149_CDS_1165 or TBepi149_CDS_1431)

21. L-Leucine-ABC transport, EC 3.6.3.22
   ATP [cytosol_0] + H2O [cytosol_0] + L-Leucine [extracellular_0] -> H+ [cytosol_0] + Phosphate [cytosol_0] + ADP [cytosol_0] + L-Leucine [cytosol_0]
   Genes: TBepi149_CDS_1164 or TBepi149_CDS_1166 or (TBepi149_CDS_1168 or TBepi149_CDS_1041) or (TBepi149_CDS_1167 or TBepi149_CDS_1040) or (TBepi149_CDS_1165 or TBepi149_CDS_1431)

22. iron (II) transport via ABC system
   ATP [cytosol_0] + H2O [cytosol_0] + Fe2+ [extracellular_0] -> H+ [cytosol_0] + Phosphate [cytosol_0] + Fe2+ [cytosol_0] + ADP [cytosol_0]
   Genes: unknown gene

23. chlorideion transport out via diffusion
   Cl- [extracellular_0] <-> Cl- [cytosol_0]
   Genes: unknown gene

24. Biotin ABC transporter
   ATP [cytosol_0] + H2O [cytosol_0] + BIOT [extracellular_0] -> H+ [cytosol_0] + Phosphate [cytosol_0] + BIOT [cytosol_0] + ADP [cytosol_0]
   Genes: TBepi149_CDS_1425

25. Dipeptide transport via ABC system (gly-glu)
   ATP [cytosol_0] + H2O [cytosol_0] + gly-glu-L [extracellular_0] -> H+ [cytosol_0] + Phosphate [cytosol_0] + gly-glu-L [cytosol_0] + ADP [cytosol_0]
   Genes: TBepi149_CDS_1258 or (TBepi149_CDS_1656 or TBepi149_CDS_903) or TBepi149_CDS_1259

26. Dipeptide transport via ABC system (gly-gln), EC 3.6.3.23, 3.A.1.5.-
   ATP [cytosol_0] + H2O [cytosol_0] + Gly-Gln [extracellular_0] -> H+ [cytosol_0] + Phosphate [cytosol_0] + ADP [cytosol_0] + Gly-Gln [cytosol_0]
   Genes: TBepi149_CDS_1258 or (TBepi149_CDS_1656 or TBepi149_CDS_903) or TBepi149_CDS_1259

27. Dipeptide transport via ABC system (gly-asn), EC 3.A.1.5.-
   gly-asn-L [extracellular_0] + ATP [cytosol_0] + H2O [cytosol_0] -> H+ [cytosol_0] + gly-asn-L [cytosol_0] + Phosphate [cytosol_0] + ADP [cytosol_0]
   Genes: TBepi149_CDS_1258 or (TBepi149_CDS_1656 or TBepi149_CDS_903) or TBepi149_CDS_1259

28. cytosine transport in via proton symport
   Cytosine [extracellular_0] + H+ [extracellular_0] <-> Cytosine [cytosol_0] + H+ [cytosol_0]
   Genes: TBepi149_CDS_1475 or TBepi149_CDS_1649

29. Nickel-ABC transport, EC 3.6.3.24, 7.2.2.i
   Ni2+ [extracellular_0] + ATP [cytosol_0] + H2O [cytosol_0] -> Ni2+ [cytosol_0] + H+ [cytosol_0] + Phosphate [cytosol_0] + ADP [cytosol_0]
   Genes: TBepi149_CDS_1747

30. sulfate transport in via proton symport, EC 2.A.53.-.-
   H+ [extracellular_0] + Sulfate [extracellular_0] <-> H+ [cytosol_0] + Sulfate [cytosol_0]
   Genes: unknown gene

31. Dipeptide transport via ABC system (ala-gly), EC 3.6.3.23, 3.A.1.5.-
   ATP [cytosol_0] + H2O [cytosol_0] + L-alanylglycine [extracellular_0] -> H+ [cytosol_0] + Phosphate [cytosol_0] + L-alanylglycine [cytosol_0] + ADP [cytosol_0]
   Genes: TBepi149_CDS_1258 or (TBepi149_CDS_1656 or TBepi149_CDS_903) or TBepi149_CDS_1259

32. Cob(1)alamin transport via ABC system, EC 3.6.3.33
   ATP [cytosol_0] + H2O [cytosol_0] + Cbl [extracellular_0] -> H+ [cytosol_0] + Phosphate [cytosol_0] + Cbl [cytosol_0] + ADP [cytosol_0]
   Genes: unknown genes and TBepi149_CDS_1484 and TBepi149_CDS_1483

33. Thiamine transport in via proton symport
   H+ [extracellular_0] + Thiamin [extracellular_0] <-> H+ [cytosol_0] + Thiamin [cytosol_0]
   Genes: TBepi149_CDS_1475 or TBepi149_CDS_1649

34. Dipeptide transport via ABC system (gly-met), EC 3.6.3.23, 3.A.1.5.-
   ATP [cytosol_0] + Gly-Met [extracellular_0] + H2O [cytosol_0] -> H+ [cytosol_0] + Gly-Met [cytosol_0] + Phosphate [cytosol_0] + ADP [cytosol_0]
   Genes: TBepi149_CDS_1258 or (TBepi149_CDS_1656 or TBepi149_CDS_903) or TBepi149_CDS_1259

35. Uracil ion-coupled transport, EC 2.A.40.-.-
   Uracil [extracellular_0] + H+ [extracellular_0] <-> Uracil [cytosol_0] + H+ [cytosol_0]
   Genes: TBepi149_CDS_1475 or TBepi149_CDS_1649

36. Gly-Phe ABC transporters, EC 3.A.1.5.-
   Gly-Phe [extracellular_0] + ATP [cytosol_0] + H2O [cytosol_0] -> Gly-Phe [cytosol_0] + Phosphate [cytosol_0] + ADP [cytosol_0]
   Genes: TBepi149_CDS_1258 or (TBepi149_CDS_1656 or TBepi149_CDS_903) or TBepi149_CDS_1259

37. Urea transport via facilitate diffusion
   Urea [extracellular_0] <-> Urea [cytosol_0]
   Genes: unknown gene

38. Cobalamin uptake in via ABC transport, EC 3.6.3.33
   ATP [cytosol_0] + H2O [cytosol_0] + Vitamin B12r [extracellular_0] -> H+ [cytosol_0] + Phosphate [cytosol_0] + Vitamin B12r [cytosol_0] + ADP [cytosol_0]
   Genes: unknown gene and TBepi149_CDS_1484 and TBepi149_CDS_1483

39. Dipeptide transport via ABC system (ala-thr), EC 3.A.1.5.-
   ATP [cytosol_0] + H2O [cytosol_0] + ala-L-Thr-L [extracellular_0] -> H+ [cytosol_0] + Phosphate [cytosol_0] + ala-L-Thr-L [cytosol_0] + ADP [cytosol_0]
   Genes: TBepi149_CDS_1258 or (TBepi149_CDS_1656 or TBepi149_CDS_903) or TBepi149_CDS_1259

40. Dipeptide transport via ABC system (gly-pro-L), EC 3.A.1.5.-
   ATP [cytosol_0] + gly-pro-L [extracellular_0] + H2O [cytosol_0] -> H+ [cytosol_0] + gly-pro-L [cytosol_0] + Phosphate [cytosol_0] + ADP [cytosol_0]
   Genes: TBepi149_CDS_1258 or (TBepi149_CDS_1656 or TBepi149_CDS_903) or TBepi149_CDS_1259

41. allantoin transport in via proton symport
   Allantoin [extracellular_0] + H+ [extracellular_0] <-> Allantoin [cytosol_0] + H+ [cytosol_0]
   Genes: TBepi149_CDS_1475 or TBepi149_CDS_1649

42. magnesium transport via ABC system, EC 3.6.3.2, 7.2.2.m
   ATP [cytosol_0] + H2O [cytosol_0] + Mg [extracellular_0] -> H+ [cytosol_0] + Phosphate [cytosol_0] + ADP [cytosol_0] + Mg [cytosol_0]
   Genes: unknown gene

43. Fe3+-ABC transport, EC 3.6.3.30, 7.2.2.e
   fe3 [extracellular_0] + ATP [cytosol_0] + H2O [cytosol_0] -> fe3 [cytosol_0] + H+ [cytosol_0] + Phosphate [cytosol_0] + ADP [cytosol_0]
   Genes: unknown gene

44. H2Ot5
   H2O [cytosol_0] -> H2O [extracellular_0]
   Genes: unknown gene

45. CO2 transport via diffusion
   CO2 [extracellular_0] <-> CO2 [cytosol_0]
   Genes: unknown gene

46. O2 transport via diffusion
   O2 [extracellular_0] <-> O2 [cytosol_0]
   Genes: unknown gene

Subsystem: Transport